One subsystem of 1382926.3 (emmamglass/PATHGENN), a genome-scale metabolic model of Helicobacter pylori oki828: 3 reactions and 4 genes.
The model file names no subsystems; reactions are grouped by the subsystem or pathway that their identifiers have in BiGG, VMH, KEGG or MetaCyc, so a group may be only a fragment of its pathway.
Identifiers like mhw:ACT01_07725 are KEGG genes, often of other species, which seem to stand in for this genome's matching genes.

1. Phosphatidylglycerol:Membrane-Derived-Oligosaccharide-D-Glucose Glycerophosphotransferase, EC 2.7.8.20
   Phosphatidylglycerol + Diglucosyl-diacylglycerol <-> Glycerophosphoglycoglycerolipid + 1,2-Diacyl-sn-glycerol  (cytosol)
   Genes: mhw:ACT01_07725 or rxy:Rxyl_0854

2. UDPglucose:1,2-diacylglycerol 3-D-glucosyltransferase, EC 2.4.1.157, 2.4.1.336
   UDP-glucose + 1,2-Diacyl-sn-glycerol <-> Glcbeta1->3acyl2Gro + UDP  (cytosol)
   Genes: mpz:Marpi_0366

3. ATP:1,2-diacylglycerol 3-phosphotransferase, EC 2.7.1.107
   ATP + 1,2-Diacyl-sn-glycerol <-> ADP + H+ + 1,2-diacyl-sn-glycerol 3-phosphate  (cytosol)
   Genes: hef:HPF16_0711

Subsystem: Glycerolipid metabolism